# Cysteine and methionine metabolism - Methanonatronarchaeum sp. AMET6-2
KEGG pathway meam00270
Organism: Methanonatronarchaeum sp. AMET6-2 (Prokaryotes > Archaea > Methanobacteriota > Methanonatronarchaeum)
Derived from the reference map by orthology, which does not show that the pathway is active here.
Class: Metabolism > Amino acid metabolism

[Cysteine biosynthesis, serine => cysteine (module M00021, complete in this genome)]
1) L-Serine <=> O-Acetyl-L-serine. L-Serine + Acetyl-CoA <=> O-Acetyl-L-serine + CoA (R00586, EC 2.3.1.30). Catalysed by serine O-acetyltransferase: cysE (MU439_06100).
2) O-Acetyl-L-serine + Hydrogen sulfide => L-Cysteine. O-Acetyl-L-serine + Hydrogen sulfide <=> L-Cysteine + Acetate (R00897, EC 2.5.1.47). Catalysed by cysteine synthase: cysK (MU439_06105).

[Methionine biosynthesis, aspartate => homoserine => methionine (module M00017, partly present)]
1) L-Aspartate => 4-Phospho-L-aspartate. ATP + L-Aspartate <=> ADP + 4-Phospho-L-aspartate (R00480, EC 2.7.2.4). Catalysed by aspartate kinase: MU439_01270.
2) 4-Phospho-L-aspartate => L-Aspartate 4-semialdehyde. L-Aspartate 4-semialdehyde + Orthophosphate + NADP+ <=> 4-Phospho-L-aspartate + NADPH + H+ (R02291, EC 1.2.1.11). Catalysed by aspartate-semialdehyde dehydrogenase: asd (MU439_02775).
3) L-Aspartate 4-semialdehyde <=> L-Homoserine. L-Homoserine + NAD+ <=> L-Aspartate 4-semialdehyde + NADH + H+ (R01773, EC 1.1.1.3). Catalysed by homoserine dehydrogenase: MU439_01460. Alternatively: L-Homoserine + NADP+ <=> L-Aspartate 4-semialdehyde + NADPH + H+ (R01775, EC 1.1.1.3). Catalysed by homoserine dehydrogenase: MU439_01460.
4) L-Homoserine <=> O-Succinyl-L-homoserine. Succinyl-CoA + L-Homoserine <=> CoA + O-Succinyl-L-homoserine (R01777, EC 2.3.1.46). Catalysed by homoserine O-acetyltransferase/O-succinyltransferase: MU439_03955.
5) O-Succinyl-L-homoserine => L-Cystathionine. Reaction R03260. No gene is listed for this step.
6) From the product of step 3: L-Homoserine => O-Phospho-L-homoserine. ATP + L-Homoserine <=> ADP + O-Phospho-L-homoserine (R01771, EC 2.7.1.39). Catalysed by homoserine kinase: MU439_01450.
7) O-Phospho-L-homoserine => L-Cystathionine. Reaction R13363. No gene is listed for this step.
8) L-Cystathionine => L-Homocysteine. Reaction R01286. No gene is listed for this step.
9) L-Homocysteine => L-Methionine. 5-Methyltetrahydropteroyltri-L-glutamate + L-Homocysteine <=> Tetrahydropteroyltri-L-glutamate + L-Methionine (R04405, EC 2.1.1.14). Catalysed by 5-methyltetrahydropteroyltriglutamate--homocysteine methyltransferase: MU439_03325, MU439_03330.

[Methionine degradation (module M00035, partly present)]
1) L-Methionine => S-Adenosyl-L-methionine. Orthophosphate + Diphosphate + S-Adenosyl-L-methionine <=> ATP + L-Methionine + H2O (R00177, EC 2.5.1.6). Catalysed by S-adenosylmethionine synthetase: MU439_03930.
2) S-Adenosyl-L-methionine => S-Adenosyl-L-homocysteine. S-Adenosyl-L-methionine + DNA cytosine <=> S-Adenosyl-L-homocysteine + 5-Methylcytosine in DNA (R04858, EC 2.1.1.37). Catalysed by DNA (cytosine-5)-methyltransferase 1: MU439_07025.
3) S-Adenosyl-L-homocysteine => L-Homocysteine. S-Adenosyl-L-homocysteine + H2O <=> Adenosine + L-Homocysteine (R00192, EC 3.13.2.1). Catalysed by adenosylhomocysteinase: MU439_06270.
4) L-Serine + L-Homocysteine => L-Cystathionine. Reaction R01290. No gene is listed for this step.

[Further reactions]
5'-Methylthioadenosine => S-Methyl-5-thio-D-ribose 1-phosphate. 5'-Methylthioadenosine + Orthophosphate <=> Adenine + S-Methyl-5-thio-D-ribose 1-phosphate (R01402, EC 2.4.2.28). Catalysed by 5'-methylthioadenosine phosphorylase: mtnP (MU439_06280).
S-Methyl-5-thio-D-ribose 1-phosphate <=> S-Methyl-5-thio-D-ribulose 1-phosphate (R04420, EC 5.3.1.23). Catalysed by methylthioribose-1-phosphate isomerase: mtnA (MU439_01560).
Methanethiol => L-Methionine. O-Acetyl-L-homoserine + Methanethiol <=> L-Methionine + Acetate (R00651, EC 2.5.1.49). Catalysed by O-acetylhomoserine (thiol)-lyase: MU439_03950.
5'-Methylthioadenosine => 5'-S-Methyl-5'-thioinosine. 5'-Methylthioadenosine + H2O <=> 5'-S-Methyl-5'-thioinosine + Ammonia (R09660, EC 3.5.4.31). Catalysed by 5-methylthioadenosine/S-adenosylhomocysteine deaminase: MU439_06275.
S-Inosyl-L-homocysteine => S-Adenosyl-L-homocysteine. S-Adenosyl-L-homocysteine + H2O <=> S-Inosyl-L-homocysteine + Ammonia (R00193, EC 3.5.4.28). Catalysed by 5-methylthioadenosine/S-adenosylhomocysteine deaminase: MU439_06275.
L-Homoserine => O-Acetyl-L-homoserine. Acetyl-CoA + L-Homoserine <=> CoA + O-Acetyl-L-homoserine (R01776, EC 2.3.1.31). Catalysed by homoserine O-acetyltransferase/O-succinyltransferase: MU439_03955.
O-Acetyl-L-homoserine => L-Homocysteine. O-Acetyl-L-homoserine + Hydrogen sulfide <=> L-Homocysteine + Acetate (R01287, EC 2.5.1.49). Catalysed by O-acetylhomoserine (thiol)-lyase: MU439_03950.
O-Acetyl-L-homoserine => L-Homocysteine. O-Acetyl-L-homoserine + Thiosulfate + Thioredoxin + H+ <=> L-Homocysteine + Sulfite + Thioredoxin disulfide + Acetate (R02026). Catalysed by O-acetylhomoserine (thiol)-lyase: MU439_03950.
2-Oxobutanoate <=> (S)-2-Aminobutanoate. (S)-2-Aminobutanoate + 2-Oxoglutarate <=> 2-Oxobutanoate + L-Glutamate (R10991, EC 2.6.1.42). Catalysed by branched-chain amino acid aminotransferase: ilvE (MU439_01640).
3-Sulfino-L-alanine => 3-Sulfinylpyruvate. 3-Sulfino-L-alanine + 2-Oxoglutarate <=> 3-Sulfinylpyruvate + L-Glutamate (R02619, EC 2.6.1.1). Catalysed by aspartate aminotransferase: MU439_02720, MU439_04445.
L-Cysteine <=> Mercaptopyruvate. L-Cysteine + 2-Oxoglutarate <=> Mercaptopyruvate + Glutamate (R00896, EC 2.6.1.1). Catalysed by aspartate aminotransferase: MU439_02720, MU439_04445.
L-Cysteate <=> 3-Sulfopyruvate. L-Cysteate + 2-Oxoglutarate <=> 3-Sulfopyruvate + L-Glutamate (R02433, EC 2.6.1.1). Catalysed by aspartate aminotransferase: MU439_02720, MU439_04445.
3-Phosphonooxypyruvate <=> 3-Phospho-D-glycerate. 3-Phospho-D-glycerate + NAD+ <=> 3-Phosphonooxypyruvate + NADH + H+ (R01513, EC 1.1.1.95). Catalysed by D-3-phosphoglycerate dehydrogenase / 2-oxoglutarate reductase: serA (MU439_04975).
O-Phospho-L-serine => L-Cysteine. O-Phospho-L-serine + Hydrogen sulfide <=> L-Cysteine + Orthophosphate (R07274, EC 2.5.1.47). Catalysed by cysteine synthase: cysK.
(2R)-3-Sulfolactate <=> 3-Sulfopyruvate. (2R)-3-Sulfolactate + NAD+ <=> 3-Sulfopyruvate + NADH + H+ (R07136, EC 1.1.1.37). Catalysed by malate dehydrogenase: MU439_03335.

[Modules complete in this genome]
Cysteine biosynthesis, serine => cysteine (M00021)
